Cardiolipin Biosynthesis CL(16:0/20:4(5Z,8Z,11Z,14Z)/14:0/20:4(5Z,8Z,11Z,14Z)) (SMP0207387)

Organism: Homo sapiens
Category: Metabolite Pathway / Metabolic

Description:
Cardiolipin (CL) is an important component of the inner mitochondrial membrane where it constitutes about 20% of the total lipid composition. It is essential for the optimal function of numerous enzymes that are involved in mitochondrial energy metabolism (Wikipedia). Cardiolipin biosynthesis occurs mainly in the mitochondria, but there also exists an alternative synthesis route for CDP-diacylglycerol that takes place in the endoplasmic reticulum. This second route may supplement this pathway. All membrane-localized enzymes are coloured dark green in the image. First, dihydroxyacetone phosphate (or glycerone phosphate) from glycolysis is used by the cytosolic enzyme glycerol-3-phosphate dehydrogenase [NAD(+)] to synthesize sn-glycerol 3-phosphate. Second, the mitochondrial outer membrane enzyme glycerol-3-phosphate acyltransferase esterifies an acyl-group to the sn-1 position of sn-glycerol 3-phosphate to form 1-acyl-sn-glycerol 3-phosphate (lysophosphatidic acid or LPA). Third, the enzyme 1-acyl-sn-glycerol-3-phosphate acyltransferase converts LPA into phosphatidic acid (PA or 1,2-diacyl-sn-glycerol 3-phosphate) by esterifying an acyl-group to the sn-2 position of the glycerol backbone. PA is then transferred to the inner mitochondrial membrane to continue cardiolipin synthesis. Fourth, magnesium-dependent phosphatidate cytidylyltransferase catalyzes the conversion of PA into CDP-diacylglycerol. Fifth, CDP-diacylglycerol--glycerol-3-phosphate 3-phosphatidyltransferase synthesizes phosphatidylglycerophosphate (PGP). Sixth, phosphatidylglycerophosphatase and protein-tyrosine phosphatase dephosphorylates PGP to form phosphatidylglycerol (PG). Last, cardiolipin synthase catalyzes the synthesis of cardiolipin by transferring a phosphatidyl group from a second CDP-diacylglycerol to PG. It requires a divalent metal cation cofactor.

Proteins:
Glycerol-3-phosphate dehydrogenase [NAD(+)], cytoplasmic (GPD1, P21695); 1-Acyl-sn-glycerol-3-phosphate acyltransferase epsilon (AGPAT5, Q9NUQ2); Phosphatidate cytidylyltransferase 2 (CDS2, O95674); CDP-diacylglycerol--glycerol-3-phosphate 3-phosphatidyltransferase, mitochondrial (PGS1, Q32NB8); Phosphatidylglycerophosphatase and protein-tyrosine phosphatase 1 (PTPMT1, Q8WUK0); Cardiolipin synthase (CRLS1, Q9UJA2); Glycerol-3-phosphate acyltransferase

Genes in the diagram:
GPAM

Metabolites:
Arachidonyl-CoA; CDP-DG(14:0/20:4(5Z,8Z,11Z,14Z)); CDP-DG(16:0/20:4(5Z,8Z,11Z,14Z)); Coenzyme A; Cytidine monophosphate; Cytidine triphosphate; Dihydroxyacetone phosphate; Glycerol 3-phosphate; Hydrogen Ion; LysoPA(16:0/0:0); NAD; NADH; PA(16:0/20:4(5Z,8Z,11Z,14Z)); PG(16:0/16:0); PGP(16:0/20:4(5Z,8Z,11Z,14Z)); Phosphate; Pyrophosphate; Water

Reactions among these elements:
1. Dihydroxyacetone phosphate + NADH => Glycerol 3-phosphate + NAD; catalysed by Glycerol-3-phosphate dehydrogenase [NAD(+)], cytoplasmic (GPD1)
2. LysoPA(16:0/0:0) + Arachidonyl-CoA => PA(16:0/20:4(5Z,8Z,11Z,14Z)) + Coenzyme A; catalysed by 1-Acyl-sn-glycerol-3-phosphate acyltransferase epsilon (AGPAT5)
3. Cytidine triphosphate + PA(16:0/20:4(5Z,8Z,11Z,14Z)) => Pyrophosphate + CDP-DG(16:0/20:4(5Z,8Z,11Z,14Z)); catalysed by Phosphatidate cytidylyltransferase 2 (CDS2)
4. CDP-DG(16:0/20:4(5Z,8Z,11Z,14Z)) + Glycerol 3-phosphate => PGP(16:0/20:4(5Z,8Z,11Z,14Z)) + Cytidine monophosphate; catalysed by CDP-diacylglycerol--glycerol-3-phosphate 3-phosphatidyltransferase, mitochondrial (PGS1)

References:
PMID 16678169, PMID 21173190, PMID 22409430, PMID 18238778, PMID 16460752, PMID 24549054, PMID 7772607, PMID 14702039, PMID 17974005